1,3-propanediol biosynthesis (engineered) in an organism or community that the file does not name
Subsystem of Rectum.out.p_ctg.gfa.seq.fa.len.circular.fa.090 (ParkinsonLab/ChickenGIT_modeling), a genome-scale metabolic model of an organism or community that the file does not name. It holds 25 reactions and 4 genes.

1. D-glucose-6-phosphate aldose-ketose-isomerase (rxn00558_c0), EC 5.3.1.9
   D-glucose-6-phosphate <-> D-fructose-6-phosphate  (cytosol)
   Genes: Rectum_out_p_ctg_gfa_seq_fa_len_circular_790438_791733
   KEGG R00771; MetaNetX MNXR106678

2. ATP:D-fructose-6-phosphate 1-phosphotransferase (rxn00545_c0), EC 2.7.1.11
   ATP + D-fructose-6-phosphate -> H+ + ADP + D-fructose-1,6-bisphosphate  (cytosol)
   Genes: Rectum_out_p_ctg_gfa_seq_fa_len_circular_1024704_1023571
   KEGG R00756; MetaNetX MNXR106666

3. D-fructose-1,6-bisphosphate D-glyceraldehyde-3-phosphate-lyase (glycerone-phosphate-forming) (rxn00786_c0), EC 4.1.2.13, 4.1.2.7
   D-fructose-1,6-bisphosphate <-> Glycerone-phosphate + Glyceraldehyde3-phosphate  (cytosol)
   Genes: Rectum_out_p_ctg_gfa_seq_fa_len_circular_1010581_1009661
   KEGG R01068; MetaNetX MNXR99459

4. sn-Glycerol-3-phosphate:NAD+ 2-oxidoreductase (rxn00611_c0), EC 1.1.1.94
   H+ + NADH + Glycerone-phosphate -> NAD + Glycerol-3-phosphate  (cytosol)
   Genes: Rectum_out_p_ctg_gfa_seq_fa_len_circular_959567_960547
   KEGG R00842; MetaNetX MNXR99876

5. Sedoheptulose 1,7-bisphosphate D-glyceraldehyde-3-phosphate-lyase (rxn01334_c0), EC 4.1.2.13, 4.1.2.7
   Sedoheptulose 1,7-bisphosphate <-> Glycerone-phosphate + D-Erythrose4-phosphate  (cytosol)
   Genes: Rectum_out_p_ctg_gfa_seq_fa_len_circular_1010581_1009661
   KEGG R01829; MetaNetX MNXR99461

6. D-Fructose 1-phosphate D-glyceraldehyde-3-phosphate-lyase (rxn01870_c0), EC 4.1.2.13, 4.1.2.7
   D-fructose-1-phosphate <-> Glycerone-phosphate + D-Glyceraldehyde  (cytosol)
   Genes: Rectum_out_p_ctg_gfa_seq_fa_len_circular_1010581_1009661
   KEGG R02568; MetaNetX MNXR99460

7. beta-D-fructose-1,6-bisphosphate D-glyceraldehyde-3-phosphate-lyase (glycerone-phosphate-forming) (rxn15116_c0), EC 4.1.2.13, 4.1.2.7
   1,6-di-O-phosphonato-beta-D-fructofuranose <-> Glycerone-phosphate + Glyceraldehyde3-phosphate  (cytosol)
   Genes: Rectum_out_p_ctg_gfa_seq_fa_len_circular_1010581_1009661

8. CTP:D-fructose-6-phosphate 1-phosphotransferase (rxn00554_c0), EC 2.7.1.11
   CTP + D-fructose-6-phosphate -> H+ + CDP + D-fructose-1,6-bisphosphate  (cytosol)
   Genes: Rectum_out_p_ctg_gfa_seq_fa_len_circular_1024704_1023571
   KEGG R00767; MetaNetX MNXR106674

9. UTP:D-fructose-6-phosphate 1-phosphotransferase (rxn00556_c0), EC 2.7.1.11
   UTP + D-fructose-6-phosphate -> H+ + UDP + D-fructose-1,6-bisphosphate  (cytosol)
   Genes: Rectum_out_p_ctg_gfa_seq_fa_len_circular_1024704_1023571
   KEGG R00769; MetaNetX MNXR106676

10. ITP:D-fructose-6-phosphate 1-phosphotransferase (rxn00557_c0), EC 2.7.1.11
   ITP + D-fructose-6-phosphate -> H+ + IDP + D-fructose-1,6-bisphosphate  (cytosol)
   Genes: Rectum_out_p_ctg_gfa_seq_fa_len_circular_1024704_1023571
   KEGG R00770; MetaNetX MNXR106677

11. beta-D-Glucose 6-phosphate ketol-isomerase (rxn02380_c0), EC 5.3.1.9
   beta-D-Glucose 6-phosphate <-> D-fructose-6-phosphate  (cytosol)
   Genes: Rectum_out_p_ctg_gfa_seq_fa_len_circular_790438_791733

12. ATP:Sedoheptulose 7-phosphate 1-phosphotransferase (rxn01343_c0), EC 2.7.1.11
   ATP + Sedoheptulose7-phosphate -> H+ + ADP + Sedoheptulose 1,7-bisphosphate  (cytosol)
   Genes: Rectum_out_p_ctg_gfa_seq_fa_len_circular_1024704_1023571
   KEGG R01843; MetaNetX MNXR102510

13. CTP:Sedoheptulose 7-phosphate 1-phosphotransferase (rxn01346_c0), EC 2.7.1.11
   CTP + Sedoheptulose7-phosphate -> H+ + CDP + Sedoheptulose 1,7-bisphosphate  (cytosol)
   Genes: Rectum_out_p_ctg_gfa_seq_fa_len_circular_1024704_1023571

14. UTP:Sedoheptulose 7-phosphate 1-phosphotransferase (rxn01347_c0), EC 2.7.1.11
   UTP + Sedoheptulose7-phosphate -> H+ + UDP + Sedoheptulose 1,7-bisphosphate  (cytosol)
   Genes: Rectum_out_p_ctg_gfa_seq_fa_len_circular_1024704_1023571

15. ITP:Sedoheptulose 7-phosphate 1-phosphotransferase (rxn01348_c0), EC 2.7.1.11
   ITP + Sedoheptulose7-phosphate -> H+ + IDP + Sedoheptulose 1,7-bisphosphate  (cytosol)
   Genes: Rectum_out_p_ctg_gfa_seq_fa_len_circular_1024704_1023571

16. alpha-D-Glucose 6-phosphate ketol-isomerase (rxn01977_c0), EC 5.3.1.9
   D-glucose-6-phosphate <-> beta-D-Glucose 6-phosphate  (cytosol)
   Genes: Rectum_out_p_ctg_gfa_seq_fa_len_circular_790438_791733

17. ATP:D-tagatose-6-phosphate 1-phosphotransferase (rxn02314_c0), EC 2.7.1.11
   ATP + D-Tagatose 6-phosphate -> H+ + ADP + D-Tagatose 1,6-biphosphate  (cytosol)
   Genes: Rectum_out_p_ctg_gfa_seq_fa_len_circular_1024704_1023571
   KEGG R03236; MetaNetX MNXR102509

18. CTP:D-Tagatose 6-phosphate 1-phosphotransferase (rxn02315_c0), EC 2.7.1.11
   CTP + D-Tagatose 6-phosphate -> H+ + CDP + D-Tagatose 1,6-biphosphate  (cytosol)
   Genes: Rectum_out_p_ctg_gfa_seq_fa_len_circular_1024704_1023571
   KEGG R03237; MetaNetX MNXR108039

19. UTP:D-Tagatose 6-phosphate 1-phosphotransferase (rxn02316_c0), EC 2.7.1.11
   UTP + D-Tagatose 6-phosphate -> H+ + UDP + D-Tagatose 1,6-biphosphate  (cytosol)
   Genes: Rectum_out_p_ctg_gfa_seq_fa_len_circular_1024704_1023571
   KEGG R03238; MetaNetX MNXR108040

20. ITP:D-Tagatose 6-phosphate 1-phosphotransferase (rxn02317_c0), EC 2.7.1.11
   ITP + D-Tagatose 6-phosphate -> H+ + IDP + D-Tagatose 1,6-biphosphate  (cytosol)
   Genes: Rectum_out_p_ctg_gfa_seq_fa_len_circular_1024704_1023571
   KEGG R03239; MetaNetX MNXR108041

21. alpha-D-Glucose 6-phosphate ketol-isomerase (rxn15364_c0), EC 5.3.1.9
   6-O-phosphonato-alpha-D-glucopyranose <-> 6-O-phosphonato-beta-D-fructofuranose  (cytosol)
   Genes: Rectum_out_p_ctg_gfa_seq_fa_len_circular_790438_791733

22. CTP:D-fructose-6-phosphate 1-phosphotransferase (rxn15063_c0), EC 2.7.1.11
   CTP + 6-O-phosphonato-beta-D-fructofuranose -> H+ + CDP + 1,6-di-O-phosphonato-beta-D-fructofuranose  (cytosol)
   Genes: Rectum_out_p_ctg_gfa_seq_fa_len_circular_1024704_1023571

23. UTP:D-fructose-6-phosphate 1-phosphotransferase (rxn15065_c0), EC 2.7.1.11
   UTP + 6-O-phosphonato-beta-D-fructofuranose -> H+ + UDP + 1,6-di-O-phosphonato-beta-D-fructofuranose  (cytosol)
   Genes: Rectum_out_p_ctg_gfa_seq_fa_len_circular_1024704_1023571

24. ITP:D-fructose-6-phosphate 1-phosphotransferase (rxn15066_c0), EC 2.7.1.11
   ITP + 6-O-phosphonato-beta-D-fructofuranose -> H+ + IDP + 1,6-di-O-phosphonato-beta-D-fructofuranose  (cytosol)
   Genes: Rectum_out_p_ctg_gfa_seq_fa_len_circular_1024704_1023571

25. ATP:D-fructose-6-phosphate 1-phosphotransferase (rxn15493_c0), EC 2.7.1.11
   ATP + 6-O-phosphonato-beta-D-fructofuranose -> H+ + ADP + 1,6-di-O-phosphonato-beta-D-fructofuranose  (cytosol)
   Genes: Rectum_out_p_ctg_gfa_seq_fa_len_circular_1024704_1023571

Genes: Rectum_out_p_ctg_gfa_seq_fa_len_circular_1024704_1023571, Rectum_out_p_ctg_gfa_seq_fa_len_circular_790438_791733, Rectum_out_p_ctg_gfa_seq_fa_len_circular_959567_960547, Rectum_out_p_ctg_gfa_seq_fa_len_circular_1010581_1009661